One subsystem of Model Exported from COBRA Toolbox (raghuyennamalli/levan_biosynthesis), a genome-scale metabolic model of an organism or community that the file does not name: 13 reactions and 7 genes.

reaction | equation | compartment | EC | gene rule | PMID
alkaline phosphatase Dihydroneopterin | 2 Amino 4 hydroxy 6 erythro 1 2 3 trihydroxypropyl dihydropteridine triphosphate + 3 H2O → 2 Amino 4 hydroxy 6 D erythro 1 2 3 trihydroxypropyl 7 8 dihydropteridine + 2 H + 3 Phosphate | cytoplasm or Unknown | 3.1.3.1 | BG10183 or BG10697 | -
alkaline phosphatase | Dihydroxyacetone_phosphate + H2O ⇌ Dihydroxyacetone + Phosphate | cytoplasm or Unknown | - | BG10183 or BG10697 | -
fmnRD dependent monooxygenase methanesulfonate | flavin mononucleotide reduced + Methanesulfonate + O2 → Formaldehyde + flavin_mononucleotide + H2O + H + Sulfite | cytoplasm or Unknown | 1.14.14.5 | BG10658 | -
sulfite reductase NADPH2 | 3 H2O + Hydrogen_sulfide + 3 NADP+ ⇌ 4 H + 3 Nicotinamide adenine dinucleotide phosphate reduced + Sulfite | cytoplasm or Unknown | 1.8.1.2 | BG14099 or BG14100 | -
FMN dependent monooxygenase ethanesulfonate | ethanesulfonate + flavin mononucleotide reduced + O2 → Acetaldehyde + flavin_mononucleotide + H2O + H + Sulfite | cytoplasm or Unknown | - | BG10658 | -
FMN dependent monooxygenase butanesulfonate | butanesulfonate + flavin mononucleotide reduced + O2 → Butanal + flavin_mononucleotide + H2O + H + Sulfite | cytoplasm or Unknown | 1.14.14.34, 1.14.14.5, 1.14.14. | BG10658 | -
FMN dependent monooxygenase hexanesulfonate | flavin mononucleotide reduced + hexanesulfonate + O2 → flavin_mononucleotide + H2O + H + hexanal + Sulfite | cytoplasm or Unknown | - | BG10658 | -
FMN dependent monooxygenase taurine | flavin mononucleotide reduced + O2 + Taurine → Aminoacetaldehyde + flavin_mononucleotide + H2O + H + Sulfite | cytoplasm or Unknown | 1.14.14.5 | BG10658 | -
FMN dependent monooxygenase sulfoacetate | flavin mononucleotide reduced + O2 + Sulfoacetate → flavin_mononucleotide + Glyoxylate + H2O + H + Sulfite | cytoplasm or Unknown | - | BG10658 | -
FMN dependent monooxygenase isethionate | flavin mononucleotide reduced + Isethionate + O2 → flavin_mononucleotide + Glycolaldehyde + H2O + H + Sulfite | cytoplasm or Unknown | - | BG10658 | -
inorganic diphosphatase | H2O + Diphosphate → H + 2 Phosphate | cytoplasm or Unknown | 3.6.1.1 | BG10014 | -
sulfate adenylyltransferase | ATP + H + Sulfate ⇌ Adenosine 5 phosphosulfate + Diphosphate | cytoplasm or Unknown | - | BG13378 | -
Trimetaphosphate hydrolase | H2O + Trimetaphosphate → H + Inorganic_triphosphate | cytoplasm or Unknown | - | - | -

Genes: BG10183, BG10697, BG10658, BG10014, BG13378, BG14099, BG14100

Subsystem: Phosphate and sulfur